# Cardiolipin Biosynthesis CL(i-12:0/i-18:0/a-21:0/a-25:0)[rac] (SMP0523093)

Organism: Mus musculus
Category: Metabolite Pathway / Metabolic

## Description
Cardiolipin (CL) is an important component of the inner mitochondrial membrane where it constitutes about 20% of the total lipid composition. It is essential for the optimal function of numerous enzymes that are involved in mitochondrial energy metabolism (Wikipedia). Cardiolipin biosynthesis occurs mainly in the mitochondria, but there also exists an alternative synthesis route for CDP-diacylglycerol that takes place in the endoplasmic reticulum. This second route may supplement this pathway. All membrane-localized enzymes are coloured dark green in the image. First, dihydroxyacetone phosphate (or glycerone phosphate) from glycolysis is used by the cytosolic enzyme glycerol-3-phosphate dehydrogenase [NAD(+)] to synthesize sn-glycerol 3-phosphate. Second, the mitochondrial outer membrane enzyme glycerol-3-phosphate acyltransferase esterifies an acyl-group to the sn-1 position of sn-glycerol 3-phosphate to form 1-acyl-sn-glycerol 3-phosphate (lysophosphatidic acid or LPA). Third, the enzyme 1-acyl-sn-glycerol-3-phosphate acyltransferase converts LPA into phosphatidic acid (PA or 1,2-diacyl-sn-glycerol 3-phosphate) by esterifying an acyl-group to the sn-2 position of the glycerol backbone. PA is then transferred to the inner mitochondrial membrane to continue cardiolipin synthesis. Fourth, magnesium-dependent phosphatidate cytidylyltransferase catalyzes the conversion of PA into CDP-diacylglycerol. Fifth, CDP-diacylglycerol--glycerol-3-phosphate 3-phosphatidyltransferase synthesizes phosphatidylglycerophosphate (PGP). Sixth, phosphatidylglycerophosphatase and protein-tyrosine phosphatase dephosphorylates PGP to form phosphatidylglycerol (PG). Last, cardiolipin synthase catalyzes the synthesis of cardiolipin by transferring a phosphatidyl group from a second CDP-diacylglycerol to PG. It requires a divalent metal cation cofactor.

## Proteins
Glycerol-3-phosphate dehydrogenase [NAD(+)], cytoplasmic (Gpd1, P13707); Glycerol-3-phosphate dehydrogenase [NAD(+)], cytoplasmic (Gpd1, Q5DTS5); 1-Acyl-sn-glycerol-3-phosphate acyltransferase epsilon (Agpat5, Q9D1E8); 1-acyl-sn-glycerol-3-phosphate acyltransferase epsilon (Agpat5, Q8CGN6); Phosphatidate cytidylyltransferase 2 (Cds2, Q99L43); Phosphatidate cytidylyltransferase 2 (Cds2, Q6NSU1); CDP-diacylglycerol--glycerol-3-phosphate 3-phosphatidyltransferase, mitochondrial (Pgs1, Q8BHF7); CDP-diacylglycerol--glycerol-3-phosphate 3-phosphatidyltransferase, mitochondrial (Pgs1, Q8R4R7); Phosphatidylglycerophosphatase and protein-tyrosine phosphatase 1 (Ptpmt1, Q66GT5); Phosphatidylglycerophosphatase and protein-tyrosine phosphatase 1 (Ptpmt1, Q9D622); Glycerol-3-phosphate acyltransferase; Cardiolipin synthase

## Genes in the diagram
Gpam, Crls1

## Metabolites
CDP-DG(a-21:0/a-25:0); CDP-DG(i-12:0/i-18:0); Coenzyme A; Cytidine monophosphate; Cytidine triphosphate; Dihydroxyacetone phosphate; Glycerol 3-phosphate; Hydrogen Ion; Isododecanoyl-CoA; Isooctadecanoyl-CoA; LysoPA(i-12:0/0:0); NAD; NADH; PA(i-12:0/i-18:0); PG(16:0/16:0); PGP(i-12:0/i-18:0); Phosphate; Pyrophosphate; Water

## Reactions among these elements
1. Dihydroxyacetone phosphate + NADH => Glycerol 3-phosphate + NAD; enzyme: Glycerol-3-phosphate dehydrogenase [NAD(+)], cytoplasmic (Gpd1)
2. Isododecanoyl-CoA + Glycerol 3-phosphate => Coenzyme A + LysoPA(i-12:0/0:0); enzyme: Glycerol-3-phosphate acyltransferase
3. LysoPA(i-12:0/0:0) + Isooctadecanoyl-CoA => PA(i-12:0/i-18:0) + Coenzyme A; enzyme: 1-Acyl-sn-glycerol-3-phosphate acyltransferase epsilon
4. Cytidine triphosphate + PA(i-12:0/i-18:0) => Pyrophosphate + CDP-DG(i-12:0/i-18:0); enzyme: Phosphatidate cytidylyltransferase 2
5. CDP-DG(i-12:0/i-18:0) + Glycerol 3-phosphate => PGP(i-12:0/i-18:0) + Cytidine monophosphate; enzyme: CDP-diacylglycerol--glycerol-3-phosphate 3-phosphatidyltransferase, mitochondrial

## References
PMID 3027100, PMID 3755721, PMID 3015943, PMID 1721057, PMID 16682971, PMID 16141072